Organism: Saccharomyces cerevisiae
Category: Metabolic

Summary
The biosynthesis of cardiolipin (CL) begins in the endoplasmic reticulum. Glycerone phosphate interacts with an NADPH resulting in the release of NADP and glycerol 3-phosphate. Glycerol 3-phosphate reacts with glycerol-3-phosphate O-acyltransferase resulting in the release of 1-acyl-sn-glycerol 3-phosphate (lysophosphatidic acid or LysoPA). The resulting compound reacts with an acyl-CoA via lysophosphatidate acyltransferase, resulting in the release of a phosphatidic acid (PA or 1,2-diacyl-sn-glycerol 3-phosphate). Phosphatidic acid is transported to the mitochondrial outer membrane. Once in, it gets transported into the mitochondrial inner membrane. The phosphatidic acid reacts with cytidine triphosphate through a phosphatidate cytidyltransferase resulting in the release of a CDP-diacylglycerol (CDP-DG). The resulting compound reacts with a glycerol 3-phosphate through a CDP-diacylglycerol-glycerol-3-phosphate 3-phosphatidyltransferase resulting in the release of cytidine monophosphate and phosphatidylglycerophosphate (PGP). PGP reacts with phosphatidylglycerophosphatase GEP4 resulting in the release of phosphatidylglycerol (PG). PG reacts with a CDP-DG through a cardiolipin synthase resulting in the release of CL and cytidine monophosphate. Cardiolipin remodelling begins with the removal of an acyl chain to form 1-monolysocardiolipin (1-MLCL) via the lipase Cld1p. This is followed by the enzyme Taz1p transferring an acyl chain from a phospholipid (e.g. phosphatidylcholine) to reform cardiolipin.

Reactions and transport
1. Hydrogen Ion + Glycerone phosphate + NADPH => NADP + Glycerol 3-phosphate
2. (2E)-Hexadecenoyl-CoA + Glycerol 3-phosphate => Coenzyme A + 1-palmitoylglycerol 3-phosphate; catalyst: Glycerol-3-phosphate O-acyltransferase (GPT2, SCT1)
3. Palmityl-CoA + 1-palmitoylglycerol 3-phosphate => Coenzyme A + PA(10:0/16:0); catalyst: oleoyl-CoA: lysophosphatidate acyltransferase (LOA1, ALE1, TGL4, SLC1, TGL5)
4. Transport: PA(10:0/16:0) [Mitochondrial Outer Membrane] => PA(10:0/16:0) [Inner Membrane]; transporter: Ups1/Mdm35p heterodimer (UPS1, MDM35)
5. Transport: PA(10:0/16:0) [Endoplasmic Reticulum] => PA(10:0/16:0) [Mitochondrial Outer Membrane]; transporter: ERMES COMPLEX (MMM1, MDM12, MDM10, MDM34)
6. PA(10:0/16:0) + Cytidine triphosphate + Hydrogen Ion => CDP-DG(10:0/16:0) + Pyrophosphate; catalyst: Phosphatidate cytidylyltransferase (CDS1, TAM41); EC 2.7.7.41
7. CDP-DG(10:0/16:0) + Glycerol 3-phosphate => Cytidine monophosphate + PGP(16:0/16:0) + Hydrogen Ion; catalyst: CDP-diacylglycerol--glycerol-3-phosphate 3-phosphatidyltransferase (PGS1); EC 2.7.8.5
8. Water + PGP(16:0/16:0) => PG(16:0/16:0) + Phosphate; catalyst: Phosphatidylglycerophosphatase GEP4, mitochondrial (GEP4); EC 3.1.3.27
9. PG(16:0/16:0) + CDP-DG(18:1(11Z)/18:1(9Z)) => Cytidine monophosphate + Hydrogen Ion + CL(10:0/16:0/18:1(11Z)/18:1(9Z)); catalyst: Cardiolipin synthase (CMP-forming) (CRD1); EC 2.7.8.41
10. CL(10:0/16:0/18:1(11Z)/18:1(9Z)) => CL(10:0/16:0/18:1(11Z)/18:1(9Z)) (the change is not specified)
11. CL(10:0/16:0/18:1(11Z)/18:1(9Z)) => 1-MLCL(0:0/16:0/16:0/16:0); catalyst: lipase Cldp1 (CENPK1137D_3078)
12. 1-MLCL(0:0/16:0/16:0/16:0) => 2-MLCL(16:0/16:0/16:0/0:0)
13. 2-MLCL(16:0/16:0/16:0/0:0) => 2-MLCL(16:0/16:0/16:0/0:0) (the change is not specified)
14. 2-MLCL(16:0/16:0/16:0/0:0) => CL(10:0/16:0/18:1(11Z)/18:1(9Z)); catalyst: transacylase Taz1p (CENPK1137D_1833)

Proteins
Glycerol-3-phosphate O-acyltransferase 2 (GPT2, P36148); Glycerol-3-phosphate O-acyltransferase 1 (SCT1, P32784); acyl-CoA:lyso-phospholipid acyltransferase (ALE1, Q08548); Probable 1-acyl-sn-glycerol-3-phosphate acyltransferase (SLC1, P33333); Lipase 4 (TGL4, P36165); Lysophosphatidic acid:oleoyl-CoA acyltransferase 1 (LOA1, Q06508); Lipase 5 (TGL5, Q12043); CDP-diacylglycerol--glycerol-3-phosphate 3-phosphatidyltransferase (PGS1, P25578); Phosphatidate cytidylyltransferase, mitochondrial (TAM41, P53230); Phosphatidylglycerophosphatase GEP4, mitochondrial (GEP4, P38812); Protein UPS1, mitochondrial (UPS1, Q05776); Mitochondrial distribution and morphology protein 34 (MDM34, P53083); Phosphatidate cytidylyltransferase (CDS1, P38221); Mitochondrial distribution and morphology protein 35 (MDM35, O60200); Maintenance of mitochondrial morphology protein 1 (MMM1, P41800); Mitochondrial distribution and morphology protein 10 (MDM10, P18409); Mitochondrial distribution and morphology protein 12 (MDM12, Q92328); Cardiolipin synthase (CMP-forming) (CRD1, Q07560); lipase Cldp1 (CENPK1137D_3078, N1P9W4); transacylase Taz1p (CENPK1137D_1833, N1NWI7)

Metabolites
(2E)-Hexadecenoyl-CoA; 1-MLCL(0:0/16:0/16:0/16:0); 1-palmitoylglycerol 3-phosphate; 2-MLCL(16:0/16:0/16:0/0:0); CDP-DG(10:0/16:0); CDP-DG(18:1(11Z)/18:1(9Z)); CL(10:0/16:0/18:1(11Z)/18:1(9Z)); Coenzyme A; Cytidine monophosphate; Cytidine triphosphate; Glycerol 3-phosphate; Glycerone phosphate; Hydrogen Ion; NADP; NADPH; PA(10:0/16:0); PG(16:0/16:0); PGP(16:0/16:0); Palmityl-CoA; Phosphate; Pyrophosphate; Water

Pathway: Cardiolipin Biosynthesis CL(10:0/16:0/18:1(11Z)/18:1(9Z)) (SMP0004442, PW005240)